Membrane Metabolism in Prevotella dentasini JCM 15908
Subsystem of EMBL GEMs Prevotella dentasini JCM 15908, a genome-scale metabolic model of Prevotella dentasini JCM 15908. It holds 9 reactions.
The model file names no subsystems; reactions are grouped by the subsystem or pathway that their identifiers have in BiGG, VMH, KEGG or MetaCyc, so a group may be only a fragment of its pathway.

reaction | equation | compartment | EC | gene rule | PMID
FASm220 | 3 H+ + (S)-Methylmalonyl-CoA + 2 Nicotinamide adenine dinucleotide phosphate - reduced + Arachidic acid => CO2 + Coenzyme A + H2O + 2 Nicotinamide adenine dinucleotide phosphate + Methyl behenic acid | cytosol | - | - | -
FASm240 | 3 H+ + (S)-Methylmalonyl-CoA + 2 Nicotinamide adenine dinucleotide phosphate - reduced + Methyl behenic acid => CO2 + Coenzyme A + H2O + 2 Nicotinamide adenine dinucleotide phosphate + Dimethyl lignoceric acid | cytosol | - | - | -
FASm260 | 3 H+ + (S)-Methylmalonyl-CoA + 2 Nicotinamide adenine dinucleotide phosphate - reduced + Dimethyl lignoceric acid => CO2 + Coenzyme A + H2O + 2 Nicotinamide adenine dinucleotide phosphate + Tri-methyl hexacosanoate | cytosol | - | - | -
FASm280 | 3 H+ + (S)-Methylmalonyl-CoA + 2 Nicotinamide adenine dinucleotide phosphate - reduced + Tri-methyl hexacosanoate => CO2 + Coenzyme A + H2O + 2 Nicotinamide adenine dinucleotide phosphate + Tetra-methyl octacosanoate | cytosol | - | - | -
PDIMAS | 2 H+ + 2 Tetra-methyl octacosanoate + Phthiocerol A => 2 H2O + Phthiocerol dimycocerosate A (Mtb) | cytosol | - | - | -
PREPTHS | 14 H+ + 2 Malonyl-CoA + 2 (S)-Methylmalonyl-CoA + 10 Nicotinamide adenine dinucleotide phosphate - reduced + Eicosanoyl-ACP (n-C20:0) => 2 CO2 + 4 Coenzyme A + 5 H2O + 10 Nicotinamide adenine dinucleotide phosphate + Phthiocerol precursor bound ACP | cytosol | - | - | -
PREPHACPH | H2O + Phthiocerol precursor bound ACP => Acyl carrier protein + H+ + Phthiocerol precursor | cytosol | - | - | -
PHTHDLS | H+ + Phthiocerol precursor => CO2 + Phthiodolone | cytosol | - | - | -
PHTHS | S-Adenosyl-L-methionine + Nicotinamide adenine dinucleotide phosphate - reduced + Phthiodolone => S-Adenosyl-L-homocysteine + Nicotinamide adenine dinucleotide phosphate + Phthiocerol A | cytosol | - | - | -